One subsystem of Path2Models BMID000000140220, a genome-scale metabolic model of Chromobacterium violaceum (strain ATCC 12472 / DSM 30191 / JCM 1249 / NBRC 12614 / NCIMB 9131 / NCTC 9757): 7 reactions and 5 genes.
The model assigns no subsystems; reactions are grouped by the KEGG pathway of their KEGG reaction, so a group may be only a fragment of its pathway. Arrows are two-way because the pipeline did not curate directions.

reaction | equation | compartment | EC | gene rule | PMID
4-carboxymethylenebut-2-en-4-olide lactonohydrolase | H2O + trans-dienelactone <=> H(+) + maleylacetate | intracellular | 3.1.1.45 | CV_RS15785 or MetaCyc_GHUD_3285_MONOMER | -
4-Carboxymethylenebut-2-en-4-olide lactonohydrolase | H2O + 4-carboxylatomethylenebut-2-en-4-olide <=> H(+) + maleylacetate | intracellular | 3.1.1.45 | CV_RS15785 or MetaCyc_GHUD_3285_MONOMER | -
Chloroacetic acid halidohydrolase | H(+) + glycolate + Cl(-) <=> chloroacetate + H2O | intracellular | 3.8.1.10, 3.8.1.2, 3.8.1.3, 3.8.1.9 | CV_RS04220 or MetaCyc_GHUD_877_MONOMER or MetaCyc_GHUD_1638_MONOMER | -
4-carboxymethylenebut-2-en-4-olide lactonohydrolase | H2O + 2,5-dichloro-trans-dienelactone <=> H(+) + 2,5-dichloro-4-oxohex-2-enedioate(2-) | intracellular | 3.1.1.45 | CV_RS15785 | -
R05511 | H2O + cis-2-chloro-4-carboxylatomethylenebut-2-en-1,4-olide <=> H(+) + 2-chloromaleylacetate | intracellular | 3.1.1.45 | CV_RS15785 | -
Protoanemonin lactonohydrolase | H2O + protoanemonin <=> H(+) + cis-Acetylacrylate | intracellular | 3.1.1.45 | CV_RS15785 | -
2,3,5-trichlorodienelactone lactonohydrolase | H2O + 2,3,5-Trichlorodienelactone <=> H(+) + 2,3,5-trichloromaleylacetic acid | intracellular | 3.1.1.45 | CV_RS15785 | -

Genes: CV_RS15785, MetaCyc_GHUD_3285_MONOMER, CV_RS04220, MetaCyc_GHUD_877_MONOMER, MetaCyc_GHUD_1638_MONOMER

Subsystem: Chlorocyclohexane and chlorobenzene degradation